Cardiolipin Biosynthesis CL(8:0/12:0/15:0/i-19:0) (SMP0227095)

Organism: Homo sapiens
Category: Metabolite Pathway / Metabolic

Summary
Cardiolipin (CL) is an important component of the inner mitochondrial membrane where it constitutes about 20% of the total lipid composition. It is essential for the optimal function of numerous enzymes that are involved in mitochondrial energy metabolism (Wikipedia). Cardiolipin biosynthesis occurs mainly in the mitochondria, but there also exists an alternative synthesis route for CDP-diacylglycerol that takes place in the endoplasmic reticulum. This second route may supplement this pathway. All membrane-localized enzymes are coloured dark green in the image. First, dihydroxyacetone phosphate (or glycerone phosphate) from glycolysis is used by the cytosolic enzyme glycerol-3-phosphate dehydrogenase [NAD(+)] to synthesize sn-glycerol 3-phosphate. Second, the mitochondrial outer membrane enzyme glycerol-3-phosphate acyltransferase esterifies an acyl-group to the sn-1 position of sn-glycerol 3-phosphate to form 1-acyl-sn-glycerol 3-phosphate (lysophosphatidic acid or LPA). Third, the enzyme 1-acyl-sn-glycerol-3-phosphate acyltransferase converts LPA into phosphatidic acid (PA or 1,2-diacyl-sn-glycerol 3-phosphate) by esterifying an acyl-group to the sn-2 position of the glycerol backbone. PA is then transferred to the inner mitochondrial membrane to continue cardiolipin synthesis. Fourth, magnesium-dependent phosphatidate cytidylyltransferase catalyzes the conversion of PA into CDP-diacylglycerol. Fifth, CDP-diacylglycerol--glycerol-3-phosphate 3-phosphatidyltransferase synthesizes phosphatidylglycerophosphate (PGP). Sixth, phosphatidylglycerophosphatase and protein-tyrosine phosphatase dephosphorylates PGP to form phosphatidylglycerol (PG). Last, cardiolipin synthase catalyzes the synthesis of cardiolipin by transferring a phosphatidyl group from a second CDP-diacylglycerol to PG. It requires a divalent metal cation cofactor.

Reactions among these elements
1. Dihydroxyacetone phosphate + NADH => Glycerol 3-phosphate + NAD; catalysed by Glycerol-3-phosphate dehydrogenase [NAD(+)], cytoplasmic (GPD1)
2. Octanoyl-CoA + Glycerol 3-phosphate => Coenzyme A + LysoPA(8:0/0:0); catalysed by Glycerol-3-phosphate acyltransferase (GPAM)
3. LysoPA(8:0/0:0) + Lauroyl-CoA => Coenzyme A + PA(8:0/12:0); catalysed by 1-Acyl-sn-glycerol-3-phosphate acyltransferase epsilon

Proteins
Glycerol-3-phosphate dehydrogenase [NAD(+)], cytoplasmic (GPD1, P21695); 1-Acyl-sn-glycerol-3-phosphate acyltransferase epsilon (AGPAT5, Q9NUQ2); Phosphatidate cytidylyltransferase 2 (CDS2, O95674); CDP-diacylglycerol--glycerol-3-phosphate 3-phosphatidyltransferase, mitochondrial (PGS1, Q32NB8); Phosphatidylglycerophosphatase and protein-tyrosine phosphatase 1 (PTPMT1, Q8WUK0); Cardiolipin synthase (CRLS1, Q9UJA2); Glycerol-3-phosphate acyltransferase

Genes in the diagram
GPAM

Metabolites
Coenzyme A; Cytidine monophosphate; Cytidine triphosphate; Dihydroxyacetone phosphate; Glycerol 3-phosphate; Hydrogen Ion; Lauroyl-CoA; LysoPA(8:0/0:0); NAD; NADH; Octanoyl-CoA; PA(8:0/12:0); PG(16:0/16:0); Phosphate; Pyrophosphate; Water

References
PMID 16678169, PMID 21173190, PMID 22409430, PMID 18238778, PMID 16460752, PMID 24549054, PMID 7772607, PMID 14702039, PMID 17974005